Transport, Outer Membrane in Escherichia coli str. K-12 substr. MG1655
Subsystem of model_PKT_iprop (anicetdji/metabolic-modelling), a genome-scale metabolic model of Escherichia coli str. K-12 substr. MG1655. It holds 45 reactions and 24 genes.
The model file names no subsystems; reactions are grouped by the subsystem or pathway that their identifiers have in BiGG, VMH, KEGG or MetaCyc, so a group may be only a fragment of its pathway.

reaction | equation | compartment | EC | gene rule | PMID
1,4-alpha-D-glucan transport via diffusion (extracellular to periplasm) irreversible | 1,4-alpha-D-glucan [extracellular] -> 1,4-alpha-D-glucan [periplasm] | several | 2.4.1.161 | lamB [b4036] | -
N-acetylneuraminate transport via diffusion (extracellular to periplasm) | N-Acetylneuraminate [extracellular] <-> N-Acetylneuraminate [periplasm] | several | - | nanC [b4311] or ompF [b0929] or ompC [b2215] | -
adenosine transport via diffusion (extracellular to periplasm) | Adenosine [extracellular] <-> Adenosine [periplasm] | several | - | tsx [b0411] | -
Adenosylcobalimin transport via ton system (extermal) | Adenosylcobalamin [extracellular] + H+ [periplasm] -> Adenosylcobalamin [periplasm] + H+ [cytoplasm] | several | - | btuB [b3966] and (tonB [b1252] and exbD [b3005] and exbB [b3006]) | -
aerobactin secretion (to extracellular) | aerobactin minus Fe3 [periplasm] + H+ [periplasm] -> aerobactin minus Fe3 [extracellular] + H+ [cytoplasm] | several | - | - | -
aerobactin transport via ton system (extracellular) | Aerobactin [extracellular] + H+ [periplasm] -> Aerobactin [periplasm] + H+ [cytoplasm] | several | - | - | -
Cobinamide transport via ton system (extermal) | Cobinamide [extracellular] + H+ [periplasm] -> Cobinamide [periplasm] + H+ [cytoplasm] | several | - | btuB [b3966] and (tonB [b1252] and exbD [b3005] and exbB [b3006]) | -
Cob(1)alamin transport via ton system (extermal) | Cob(I)alamin [extracellular] + H+ [periplasm] -> Cob(I)alamin [periplasm] + H+ [cytoplasm] | several | - | btuB [b3966] and (tonB [b1252] and exbD [b3005] and exbB [b3006]) | -
Chloramphenicol transport via TolC system | Chloramphenicol [periplasm] + H+ [periplasm] -> Chloramphenicol [extracellular] + H+ [cytoplasm] | several | - | (acrA [b0463] and acrB [b0462] and tolC [b3035]) or (acrA [b0463] and acrD [b2470] and tolC [b3035]) | -
Coprogen transport via ton system (extracellular) | coprogen [extracellular] + H+ [periplasm] -> coprogen [periplasm] + H+ [cytoplasm] | several | - | fhuE [b1102] and (tonB [b1252] and exbD [b3005] and exbB [b3006]) | -
copper transport out via proton antiport | Cu+ [cytoplasm] + H+ [extracellular] -> Cu+ [extracellular] + H+ [cytoplasm] | several | - | cusC [b0572] and cusF [b0573] and cusB [b0574] and cusA [b0575] | -
deoxyadenosine transport via diffusion (extracellular to periplasm) | Deoxyadenosine [extracellular] <-> Deoxyadenosine [periplasm] | several | - | tsx [b0411] | -
deoxycytidine transport via diffusion (extracellular to periplasm) | Deoxycytidine [extracellular] <-> Deoxycytidine [periplasm] | several | - | tsx [b0411] | -
Fatty acid (dodecanoate) transport via facilitated irreversible diffusion (extracellular to periplasm) | Dodecanoate (n-C12:0) [extracellular] -> Dodecanoate (n-C12:0) [periplasm] | several | - | fadL [b2344] | -
Doxorubicin transport via TolC system | doxorubicin [periplasm] + H+ [periplasm] -> doxorubicin [extracellular] + H+ [cytoplasm] | several | - | (acrA [b0463] and acrB [b0462] and tolC [b3035]) or (acrA [b0463] and acrD [b2470] and tolC [b3035]) | -
deoxyuridine transport via diffusion (extracellular to periplasm) | Deoxyuridine [extracellular] <-> Deoxyuridine [periplasm] | several | - | tsx [b0411] | -
ferric-dicitrate transport via ton system (extracellular) | Fe(III)dicitrate [extracellular] + H+ [periplasm] -> Fe(III)dicitrate [periplasm] + H+ [cytoplasm] | several | - | fecA [b4291] and (tonB [b1252] and exbD [b3005] and exbB [b3006]) | -
ferric 2,3-dihydroxybenzoylserine transport via ton system (extracellular) | ferric 2,3-dihydroxybenzoylserine [extracellular] + H+ [periplasm] -> ferric 2,3-dihydroxybenzoylserine [periplasm] + H+ [cytoplasm] | several | - | (fiu [b0805] and (tonB [b1252] and exbD [b3005] and exbB [b3006])) or (cirA [b2155] and (tonB [b1252] and exbD [b3005] and exbB [b3006])) | -
Fe(III)hydroxamine transport via ton system (extracellular) | Fe(III)hydroxamate [extracellular] + H+ [periplasm] -> Fe(III)hydroxamate [periplasm] + H+ [cytoplasm] | several | - | fhuA [b0150] and (tonB [b1252] and exbD [b3005] and exbB [b3006]) | -
ferrichrome transport via ton system (extracellular) | Ferrichrome [extracellular] + H+ [periplasm] -> Ferrichrome [periplasm] + H+ [cytoplasm] | several | - | fhuA [b0150] and (tonB [b1252] and exbD [b3005] and exbB [b3006]) | -
Fe-enterobactin transport via ton system (extracellular) | Fe-enterobactin [extracellular] + H+ [periplasm] -> Fe-enterobactin [periplasm] + H+ [cytoplasm] | several | - | fepA [b0584] and (tonB [b1252] and exbD [b3005] and exbB [b3006]) | -
ferroxamine transport via ton system (extracellular) | ferroxamine [extracellular] + H+ [periplasm] -> ferroxamine [periplasm] + H+ [cytoplasm] | several | - | fhuA [b0150] and (tonB [b1252] and exbD [b3005] and exbB [b3006]) | -
Fusidic acid transport via TolC system | fusidic acid [periplasm] + H+ [periplasm] -> fusidic acid [extracellular] + H+ [cytoplasm] | several | - | (acrA [b0463] and acrB [b0462] and tolC [b3035]) or (acrA [b0463] and acrD [b2470] and tolC [b3035]) | -
Guanine transport via diffusion (extracellular to periplasm) | Guanine [extracellular] <-> Guanine [periplasm] | several | - | tsx [b0411] | -
Hexadecanoate transport via facilitated irreversible diffusion (extracellular to periplasm) | Hexadecanoate (n-C16:0) [extracellular] -> Hexadecanoate (n-C16:0) [periplasm] | several | - | fadL [b2344] | -
Hexadecenoate transport via facilitated irreversible diffusion (extracellular to periplasm) | Hexadecenoate (n-C16:1) [extracellular] -> Hexadecenoate (n-C16:1) [periplasm] | several | - | fadL [b2344] | -
inosine transport via diffusion (extracellular to periplasm) | Inosine [extracellular] <-> Inosine [periplasm] | several | - | tsx [b0411] | -
maltohexaose transport via diffusion (extracellular to periplasm) irreversible | Maltohexaose [extracellular] -> Maltohexaose [periplasm] | several | - | lamB [b4036] | -
maltopentaoseMaltotriose transport via diffusion (extracellular to periplasm) irreversible | Maltopentaose [extracellular] -> Maltopentaose [periplasm] | several | - | lamB [b4036] | -
Maltotriose transport via diffusion (extracellular to periplasm) irreversible | Maltotriose [extracellular] -> Maltotriose [periplasm] | several | - | lamB [b4036] | -
maltotetraoseMaltotriose transport via diffusion (extracellular to periplasm) irreversible | Maltotetraose [extracellular] -> Maltotetraose [periplasm] | several | - | lamB [b4036] | -
maltoseMaltotriose transport via diffusion (extracellular to periplasm) irreversible | Maltose [extracellular] -> Maltose [periplasm] | several | - | lamB [b4036] | -
Minocycline transport via TolC system | H+ [periplasm] + minocycline [periplasm] -> H+ [cytoplasm] + minocycline [extracellular] | several | - | (acrA [b0463] and acrB [b0462] and tolC [b3035]) or (acrA [b0463] and acrD [b2470] and tolC [b3035]) | -
myo-inositol phosphate transport via diffusion (extracellular to periplasm) | myo-Inositol hexakisphosphate [extracellular] -> myo-Inositol hexakisphosphate [periplasm] | several | - | - | -
Octadecanoate transport via facilitated irreversible diffusion (extracellular to periplasm) | octadecanoate (n-C18:0) [extracellular] -> octadecanoate (n-C18:0) [periplasm] | several | - | fadL [b2344] | -
Octadecenoate (n-C18:1) transport via facilitated irreversible diffusion (extracellular to periplasm) | octadecenoate (n-C18:1) [extracellular] -> octadecenoate (n-C18:1) [periplasm] | several | - | fadL [b2344] | -
protoheme transport irreversible out via diffusion (periplasm to extracellular) | Protoheme [periplasm] -> Protoheme [extracellular] | several | - | - | -
Tetradecanoate transport via facilitated irreversible diffusion (extracellular to periplasm) | tetradecanoate (n-C14:0) [extracellular] -> tetradecanoate (n-C14:0) [periplasm] | several | - | fadL [b2344] | -
Tetradecenoate transport via facilitated irreversible diffusion (extracellular to periplasm) | tetradecenoate (n-C14:1) [extracellular] -> tetradecenoate (n-C14:1) [periplasm] | several | - | fadL [b2344] | -
Tetracycline transport via TolC system | H+ [periplasm] + tetracycline [periplasm] -> H+ [cytoplasm] + tetracycline [extracellular] | several | - | (acrA [b0463] and acrB [b0462] and tolC [b3035]) or (acrA [b0463] and acrD [b2470] and tolC [b3035]) | -
uridine transport via diffusion (extracellular to periplasm) | Uridine [extracellular] <-> Uridine [periplasm] | several | - | tsx [b0411] | -
Novobiocin transport via diffusion (extracellular to periplasm) | novobiocin [extracellular] <-> novobiocin [periplasm] | several | - | none (spontaneous) | -
Novobiocin transport via TolC system | H+ [periplasm] + novobiocin [periplasm] -> H+ [cytoplasm] + novobiocin [extracellular] | several | - | (acrA [b0463] and acrB [b0462] and tolC [b3035]) or (acrA [b0463] and acrD [b2470] and tolC [b3035]) | -
Rifampin transport via diffusion (extracellular to periplasm) | rifampin [extracellular] <-> rifampin [periplasm] | several | - | none (spontaneous) | -
Rifampin transport via TolC system | H+ [periplasm] + rifampin [periplasm] -> H+ [cytoplasm] + rifampin [extracellular] | several | - | (acrA [b0463] and acrB [b0462] and tolC [b3035]) or (acrA [b0463] and acrD [b2470] and tolC [b3035]) | -